One subsystem of HP (mendessoares/MMinte), a genome-scale metabolic model of Helicobacter pylori 26695: 11 reactions and 12 genes.
The model file names no subsystems; reactions are grouped by the subsystem or pathway that their identifiers have in BiGG, VMH, KEGG or MetaCyc, so a group may be only a fragment of its pathway.

- Ethanol + NADP+ ⇌ Acetaldehyde + H+ + NADPH in the cytosol. alcohol dehydrogenase (ethanol, NADP) (EC 1.1.1.1, 1.1.1.184, 1.1.1.2), encoded by HP1104.
- D-Glycerate 2-phosphate ⇌ H2O + Phosphoenolpyruvate in the cytosol. enolase (EC 4.2.1.11), encoded by HP0154.
- D-Fructose 1,6-bisphosphate ⇌ Dihydroxyacetone phosphate + Glyceraldehyde 3-phosphate in the cytosol. fructose-bisphosphate aldolase (EC 4.1.2.13), encoded by HP0176.
- Dihydroxyacetone phosphate ⇌ Glyceraldehyde 3-phosphate in the cytosol. triose-phosphate isomerase (EC 5.3.1.1), encoded by HP0194.
- Glyceraldehyde 3-phosphate + NAD+ + Phosphate ⇌ 3-Phospho-D-glyceroyl phosphate + H+ + NADH in the cytosol. glyceraldehyde-3-phosphate dehydrogenase (EC 1.2.1.12, 1.2.1.59), encoded by HP0921 or HP1346.
- 3-Phospho-D-glycerate + ATP C10H12N5O13P3 ⇌ 3-Phospho-D-glyceroyl phosphate + ADP C10H12N5O10P2 in the cytosol. phosphoglycerate kinase (EC 2.7.2.3), encoded by HP1345.
- D-Fructose 1,6-bisphosphate + H2O → D-Fructose 6-phosphate + Phosphate in the cytosol. fructose-bisphosphatase (EC 3.1.3.11), encoded by HP1385.
- D-Glucose 6-phosphate ⇌ D-Fructose 6-phosphate in the cytosol. glucose-6-phosphate isomerase (EC 5.3.1.9), encoded by HP1166.
- ATP C10H12N5O13P3 + glc-D → ADP C10H12N5O10P2 + D-Glucose 6-phosphate + H+ in the cytosol. hexokinase (D-glucose:ATP) (EC 2.7.1.1, 2.7.1.2), encoded by HP1103.
- D-Glycerate 2-phosphate ⇌ 3-Phospho-D-glycerate in the cytosol. phosphoglycerate mutase (EC 5.4.2.1, 5.4.2.11, 5.4.2.12), encoded by HP0974.
- ATP C10H12N5O13P3 [cytosol] + H2O [cytosol] + Pyruvate [[] → AMP C10H12N5O7P [cytosol] + 2 H+ [cytosol] + Phosphoenolpyruvate [cytosol] + Phosphate [cytosol]. phosphoenolpyruvate synthase (EC 2.7.9.2), encoded by HP0121.

Subsystem: Glycolysis / Gluconeogenesis